55507.0 (lanl/friendlyNets): Amino sugar and nucleotide sugar metabolism
Organism: Schwartzia succinivorans
13 reactions and 10 genes.
The model file names no subsystems; reactions are grouped by the subsystem or pathway that their identifiers have in BiGG, VMH, KEGG or MetaCyc, so a group may be only a fragment of its pathway.

- MurNAc 6-phosphate + H2O <=> D-Lactate + H+ + N-Acetyl-D-glucosamine 6-phosphate in the cytosol. N-acetylmuramate 6-phosphate hydro-lyase (N-acetyl-D-glucosamine 6-phosphate forming) (EC 4.2.1.126), encoded by MBE6096160.1.
- N-Acetyl-D-glucosamine 6-phosphate + H2O <=> Acetate + D-Glucosamine phosphate in the cytosol. N-Acetyl-D-glucosamine-6-phosphate amidohydrolase (EC 3.5.1.25), encoded by MBE6095094.1.
- H2O + D-Glucosamine phosphate => NH3 + D-fructose-6-phosphate in the cytosol. D-glucosamine-6-phosphate aminohydrolase (ketol isomerizing) (EC 3.5.99.6), encoded by MBE6095093.1 or MBE6095710.1.
- D-Glucosamine1-phosphate <=> D-Glucosamine phosphate in the cytosol. D-Glucosamine 1-phosphate 1,6-phosphomutase (EC 5.4.2.10), encoded by MBE6095478.1.
- N-Acetyl-D-glucosamine 6-phosphate => N-Acetyl-D-glucosamine1-phosphate in the cytosol. N-Acetyl-D-glucosamine 1-phosphate 1,6-phosphomutase (EC 5.4.2.3), no gene assigned.
- UTP + N-Acetyl-D-glucosamine1-phosphate => PPi + UDP-N-acetylglucosamine in the cytosol. UTP:N-acetyl-alpha-D-glucosamine-1-phosphate uridylyltransferase (EC 2.7.7.23), no gene assigned.
- H2O + UDP-N-acetylglucosamine => N-Acetyl-D-mannosamine + UDP in the cytosol. UDP-N-acetyl-D-glucosamine 2-epimerase (EC 3.2.1.183, 5.1.3.14), encoded by MBE6095078.1.
- H2O + Phosphoenolpyruvate + N-Acetyl-D-mannosamine => Neu5Ac + Phosphate in the cytosol. phosphoenolpyruvate:N-acetyl-D-mannosamine C-(1-carboxyvinyl)transferase (phosphate-hydrolysing, 2-carboxy-2-oxoethyl-forming) (EC 2.5.1.56, 4.1.3.19), encoded by MBE6094918.1.
- UDP-N-acetylglucosamine <=> UDP-N-acetyl-D-mannosamine in the cytosol. UDP-N-acetyl-D-glucosamine 2-epimerase (EC 5.1.3.14), encoded by MBE6095078.1.
- UDP-N-acetylglucosamine + Phosphoenolpyruvate => UDP-N-acetylglucosamine enolpyruvate + Phosphate in the cytosol. Phosphoenolpyruvate:UDP-N-acetyl-D-glucosamine 1-carboxyvinyl-transferase (EC 2.5.1.7), encoded by MBE6096058.1.
- NADPH + H+ + UDP-N-acetylglucosamine enolpyruvate => NADP + UDP-MurNAc in the cytosol. UDP-N-acetylmuramate:NADP+ oxidoreductase (EC 1.1.1.158, 1.3.1.98), no gene assigned.
- H2O + 2 NAD + UDP-N-acetylglucosamine <=> UDP-N-acetyl-D-glucosaminouronate + 2 NADH + 3 H+ in the cytosol. UDP-N-acetyl-D-glucosamine:NAD+ 6-oxidoreductase (EC 1.1.1.136), encoded by MBE6094946.1.
- Chitobiose + H2O => 2 N-Acetyl-D-glucosamine in the cytosol. chitobiose N-acetylglucosaminohydrolase (EC 3.2.1.52), encoded by MBE6094303.1.

Genes: MBE6095078.1, MBE6095094.1, MBE6096160.1, MBE6094918.1, MBE6095093.1, MBE6095710.1, MBE6096058.1, MBE6094303.1, MBE6094946.1, MBE6095478.1